One subsystem of bin_19 (msysbio/microbetag), a genome-scale metabolic model of an organism or community that the file does not name: 12 reactions and 10 genes.
The model file names no subsystems; reactions are grouped by the subsystem or pathway that their identifiers have in BiGG, VMH, KEGG or MetaCyc, so a group may be only a fragment of its pathway.

1. Acetate kinase, EC 2.7.2.1, 2.7.2.15
   Acetate + ATP <-> Acetyl phosphate + ADP  (cytosol)
   Genes: c_000000000005_497185_498375__

2. Phosphotransacetylase, EC 2.3.1.8
   Acetyl-CoA + Phosphate <-> Acetyl phosphate + Coenzyme A  (cytosol)
   Genes: c_000000000014_383999_384997__

3. 2-alpha-Hydroxyethylthiamine diphosphate lipoamide
   Hydroxy ethyl Thiamin diphosphate + Lipoamide <-> S-Acetyldihydrolipoamide + Thiamine diphosphate  (cytosol)
   Genes: c_000000000005_373288_376017__

4. Acetyl-CoA synthetase, EC 6.2.1.1
   Acetate + ATP + Coenzyme A -> Acetyl-CoA + AMP + Diphosphate  (cytosol)
   Genes: c_000000000005_469282_471246__

5. Acetaldehyde dehydrogenase (acetylating), EC 1.2.1.10
   Acetaldehyde + Coenzyme A + Nicotinamide adenine dinucleotide <-> Acetyl-CoA + H+ + Nicotinamide adenine dinucleotide - reduced  (cytosol)
   Genes: c_000000000014_525340_526506__ or c_000000000321_124703_126136__

6. Aldose reductase (acetol)
   Acetol cytosol + H+ + Nicotinamide adenine dinucleotide phosphate - reduced -> (S)-Propane-1,2-diol + Nicotinamide adenine dinucleotide phosphate  (cytosol)

7. Lactate racemase, EC 5.1.2.1
   L-Lactate <-> D-Lactate  (cytosol)
   Genes: c_000000000008_626592_627905__

8. D-lactate dehydrogenase, EC 1.1.1.28
   D-Lactate + Nicotinamide adenine dinucleotide <-> H+ + Nicotinamide adenine dinucleotide - reduced + Pyruvate  (cytosol)
   Genes: c_000000000008_316122_317153__

9. Sodium transport out via ABC system, EC 3.6.3.15, 3.6.3.7
   ATP [cytosol] + H2O [cytosol] + Sodium [cytosol] -> ADP [cytosol] + H+ [cytosol] + Sodium [extracellular space] + Phosphate [cytosol]
   Genes: c_000000000087_31842_32609__

10. Oxaloacetate decarboxylase sodium pump
   H+ [cytosol] + 2 Sodium [cytosol] + Oxaloacetate [cytosol] -> CO2 [cytosol] + 2 Sodium [periplasm] + Pyruvate [cytosol]

11. Alcohol dehydrogenase  reverse rxn  acetaldehyde   ethanol, EC 1.1.1.1, 1.1.1.71
   Acetaldehyde + H+ + Nicotinamide adenine dinucleotide - reduced <-> Ethanol + Nicotinamide adenine dinucleotide  (cytosol)
   Genes: c_000000000014_525340_526506__

12. Alcohol dehydrogenase (ethanol), EC 1.1.1.1, 1.1.1.71
   Ethanol + Nicotinamide adenine dinucleotide <-> Acetaldehyde + H+ + Nicotinamide adenine dinucleotide - reduced  (cytosol)
   Genes: c_000000000005_693511_694692__ or c_000000000014_525340_526506__

Subsystem: Pyruvate metabolism